Organism: Mus musculus
Category: Metabolic

Steps
1. NADH + Dihydroxyacetone phosphate + Hydrogen Ion => NAD + Glycerol 3-phosphate; catalysed by Glycerol-3-phosphate dehydrogenase [NAD(+)], cytoplasmic (Gpd1)
2. Anteisopentacosanoyl-CoA + Glycerol 3-phosphate => Coenzyme A + LPA(a-25:0/0:0); catalysed by Glycerol-3-phosphate acyltransferase 1, mitochondrial (Gpam)
3. Transport: LPA(a-25:0/0:0) [Mitochondrial Outer Membrane] => LPA(a-25:0/0:0) [Endoplasmic Reticulum Membrane]
4. LPA(a-25:0/0:0) + Lauroyl-CoA => Coenzyme A + PA(a-25:0/12:0); catalysed by 1-acyl-sn-glycerol-3-phosphate acyltransferase beta (Agpat2)
5. Water + PA(a-25:0/12:0) => Phosphate + DG(a-25:0/12:0/0:0); catalysed by Phosphatidate phosphatase LPIN1 (Lpin1)
6. Isohexadecanoyl-CoA + DG(a-25:0/12:0/0:0) => Coenzyme A + TG(a-25:0/12:0/i-16:0); catalysed by Diacylglycerol O-acyltransferase 1 (Dgat1)

Linked pathways
Glycolysis via Dihydroxyacetone phosphate

Proteins
Diacylglycerol O-acyltransferase 1 (Dgat1, Q9Z2A7); Glycerol-3-phosphate acyltransferase 1, mitochondrial (Gpam, Q61586); Phosphatidate phosphatase LPIN1 (Lpin1, Q91ZP3); 1-acyl-sn-glycerol-3-phosphate acyltransferase beta (Agpat2, Q8K3K7); Glycerol-3-phosphate dehydrogenase [NAD(+)], cytoplasmic (Gpd1, P13707)

Metabolites
Anteisopentacosanoyl-CoA; Coenzyme A; DG(a-25:0/12:0/0:0); Dihydroxyacetone phosphate; Glycerol 3-phosphate; Hydrogen Ion; Isohexadecanoyl-CoA; LPA(a-25:0/0:0); Lauroyl-CoA; NAD; NADH; PA(a-25:0/12:0); Phosphate; TG(a-25:0/12:0/i-16:0); Water

Description
A triglyceride (TG, triacylglycerol, TAG, or triacylglyceride) is an ester derived from glycerol and three fatty acids. Triglycerides are the main constituents of body fat in humans and other animals, as well as vegetable fat. They are also present in the blood to enable the bidirectional transference of adipose fat and blood glucose from the liver, and are a major component of human skin oils (Wikipedia). De novo biosynthesis of triglycerides is also known as the phosphatidic acid pathway, and it is mainly associated with the liver and adipose tissue. All membrane-localized enzymes are coloured dark green in the image. First, dihydroxyacetone phosphate (or glycerone phosphate) from glycolysis is used by the cytosolic enzyme glycerol-3-phosphate dehydrogenase [NAD(+)] to synthesize sn-glycerol 3-phosphate. Second, the mitochondrial outer membrane enzyme glycerol-3-phosphate acyltransferase esterifies an acyl-group to the sn-1 position of sn-glycerol 3-phosphate to form 1-acyl-sn-glycerol 3-phosphate (lysophosphatidic acid or LPA). The next three steps are localized to the endoplasmic reticulum membrane. The enzyme 1-acyl-sn-glycerol-3-phosphate acyltransferase converts LPA into phosphatidic acid (1,2-diacyl-sn-glycerol 3-phosphate) by esterifying an acyl-group to the sn-2 position of the glycerol backbone. Next, magnesium-dependent phosphatidate phosphatase catalyzes the conversion of phosphatidic acid into diacylglycerol. Last, the enzyme diacylglycerol O-acyltransferase synthesizes triacylglycerol from diacylglycerol and a fatty acyl-CoA.

Pathway: De Novo Triacylglycerol Biosynthesis TG(a-25:0/12:0/i-16:0) (SMP0103369, PW104409)